AGORA2 Escherichia coli 2851500: Inositol phosphate metabolism
Organism: Escherichia coli 2851500
9 reactions and 7 genes.

1. 1-Phosphatidyl-1D-Myo-Inositol-3, 4-Bisphosphate 4-Phosphohydrolase (HMR_6549), EC 3.1.3.66
   Water + 1-phosphatidyl-1D-myo-inositol 3,4-bisphosphate(5-) → 1-phosphatidyl-1D-myo-inositol 3-phosphate(3-) + hydrogenphosphate  (cytosol)
   Genes: EC2851500_RS24800
   Rhea 17196; KEGG R07299

2. Inositol-1, 4, 5-Trisphosphate 3-Kinase (MI145PK)
   ATP + 1D-myo-inositol 1,4,5-trisphosphate(6-) → ADP + proton + 1D-myo-inositol 1,3,4,5-tetrakisphosphate(8-)  (cytosol)
   Genes: EC2851500_RS06020 or WP_000570540.1
   MetaNetX MNXR101564

3. Myo-Inositol 1-Phosphatase (MI1PP), EC 3.1.3.25
   Water + 1D-myo-inositol 1-phosphate(2-) → myo-inositol + hydrogenphosphate  (cytosol)
   Genes: EC2851500_RS14925
   Rhea 27673; KEGG R01185; MetaNetX MNXR101570

4. Inositol-3, 4-Bisphosphate 4-Phosphatase (MI34PP), EC 3.1.3.66
   Water + 1D-myo-Inositol 3,4-bisphosphate → 1D-myo-inositol 3-phosphate(2-) + hydrogenphosphate  (cytosol)
   Genes: EC2851500_RS24800
   MetaNetX MNXR100776

5. Myo-Inositol 3-Phosphatase (MI3PP), EC 3.1.3.25
   Water + 1D-myo-inositol 3-phosphate(2-) → myo-inositol + hydrogenphosphate  (cytosol)
   Genes: EC2851500_RS14925
   Rhea 30742; KEGG R01187; MetaNetX MNXR101574

6. Myo-Inositol 4-Phosphatase (MI4PP), EC 3.1.3.25
   Water + 1D-myo-inositol 4-phosphate(2-) → myo-inositol + hydrogenphosphate  (cytosol)
   Genes: EC2851500_RS14925
   Rhea 30738; KEGG R01186; MetaNetX MNXR101579

7. myo-Inositol-hexakisphosphate 6-phosphohydrolase (MINOHPPH)
   Water + myo-inositol hexakisphosphate(12-) ⇌ myo-inositol 1,3,4,5,6-pentakisphosphate(10-) + hydrogenphosphate  (cytosol)
   Genes: EC2851500_RS25665

8. Phosphatidylinositol-3,4,5-trisphosphate 3-phosphohydrolase (PITPPH)
   Water + 1-phosphatidyl-1D-myo-inositol 3,4,5-trisphosphate(7-) ⇌ phosphatidylinositol 4,5-bisphosphate + hydrogenphosphate  (cytosol)
   Genes: WP_001713405.1

9. ATP:1-phosphatidyl-1D-myo-inositol-4-phosphate 5-phosphotransferase (PMIPPT)
   ATP + 1-phosphatidyl-1D-myo-inositol 4-phosphate(3-) ⇌ ADP + proton + phosphatidylinositol 4,5-bisphosphate  (cytosol)
   Genes: WP_000818618.1